AA4 (Toepfer-Lab/C7-maize-syncom): Aromatic Compounds Degradation, B Ketoadipate pathway
Organism: an organism or community that the file does not name
5 reactions and 1 gene.
The model file names no subsystems; reactions are grouped by the subsystem or pathway that their identifiers have in BiGG, VMH, KEGG or MetaCyc, so a group may be only a fragment of its pathway.

1. 3-oxoadipate enol-lactone hydrolase, EC 3.1.1.24
   5-Oxo-4,5-dihydrofuran-2-acetate + H2O => 3-Oxoadipate + H+  (cytosol)

2. 3-oxoadipate CoA-transferase, EC 2.8.3.6
   3-Oxoadipate + Succinyl-CoA => 3-Oxoadipyl-CoA + Succinate  (cytosol)

3. Vanillateoxygen oxidoreductase  demethylating, EC 1.14.13.82
   H+ + NADH + O2 + Vanillate => 3,4-Dihydroxybenzoate + Formaldehyde + H2O + NAD+  (cytosol)
   Genes: WP_020883703.1

4. Protocatechuate 3 4 dioxygenase, EC 1.13.11.3
   3,4-Dihydroxybenzoate + O2 => Cis,cis-Butadiene-1,2,4-tricarboxylate + 2 H+  (cytosol)

5. 3 carboxy cis cis muconate cycloisomerase, EC 5.5.1.2
   Cis,cis-Butadiene-1,2,4-tricarboxylate + H+ => 4-Carboxymuconolactone  (cytosol)